SRR9274708.asm1 (Gibbons-Lab/2021_microbiome_course_data): Reactions with no subsystem
Organism: an organism or community that the file does not name
45 reactions and 27 genes.

reaction | equation | compartment | EC | gene rule | PMID
Aryl alcohol dehydrogenase | NADH + Phenylacetaldehyde <-> NAD+ + Phenylethyl alcohol | cytosol | - | - | -
Phosphomethylpyrimidine synthase | 5-amino-1-(5-phospho-D-ribosyl)imidazole + S-Adenosyl-L-methionine -> 4-Amino-2-methyl-5-phosphomethylpyrimidine + Carbon monoxide + 5'-Deoxyadenosine + Formate + H+ + L-Methionine | cytosol | - | k141_23_80 | -
4-amino-5-hydroxymethyl-2-methylpyrimidine 5-phosphotransferase (ATP) | 4-Amino-2-methyl-5-phosphomethylpyrimidine + ATP -> 2-Methyl-4-amino-5-hydroxymethylpyrimidine diphosphate + ADP + H+ | cytosol | - | - | -
Biomass reaction | 0.000223 10-Formyltetrahydrofolate + 0.513689 L-Alanine + 0.000223 S-Adenosyl-L-methionine + 0.295792 L-Arginine + 0.241055 L-Asparagine + 0.241055 L-Aspartate + 54.1248 ATP + 0.005205 Calcium + 0.005205 Chloride + 0.000576 CoA + 0.0001 Co2+ + 0.133508 CTP + 0.000709 Copper + 0.09158 L-Cysteine + 0.026166 DATP + 0.027017 DCTP + 0.027017 DGTP + 0.026166 DTTP + 0.000223 FAD + 0.006715 Fe2+ + 0.007808 Iron (Fe3+) + 0.26316 L-Glutamine + 0.26316 L-Glutamate + 0.612638 Glycine + 0.215096 GTP + 48.6015 H2O + 0.094738 L-Histidine + 0.290529 L-Isoleucine + 0.195193 Potassium + 0.450531 L-Leucine + 0.343161 L-Lysine + 0.153686 L-Methionine + 0.008675 Magnesium + 0.000223 5,10-Methylenetetrahydrofolate + 0.000691 Manganese + 0.0001 Menaquinol 8 + 0.001831 NAD+ + 0.000447 NADP+ + 0.185265 L-Phenylalanine + 0.221055 L-Proline + 0.000223 Pyridoxal 5'-phosphate + 0.000223 Riboflavin C17H20N4O6 + 0.215792 L-Serine + 0.004338 Sulfate + 0.000223 5,6,7,8-Tetrahydrofolate + 0.000223 Thiamine diphosphate + 0.253687 L-Threonine + 0.056843 L-Tryptophan + 0.137896 L-Tyrosine + 0.1 Undecaprenyl-diphospho-N-acetylmuramoyl-(N-acetylglucosamine)-L-ala-D-glu-meso-2,6-diaminopimeloyl-D-ala-D-ala + 0.144104 UTP + 0.423162 L-Valine + 0.000341 Zinc -> 53.95 ADP + 53.95 H+ + 53.9457 Phosphate + 0.773903 Diphosphate | cytosol | - | - | -
Phosphoribosylaminoimidazole carboxylase | 5-amino-1-(5-phospho-D-ribosyl)imidazole + ATP + CO2 + H2O -> 5-Carboxyamino-1-(5-phospho-D-ribosyl)imidazole + ADP + 2 H+ + Phosphate | cytosol | - | k141_58_48 | -
Phosphoribosylaminoimidazole carboxymutase | 5-Carboxyamino-1-(5-phospho-D-ribosyl)imidazole -> 5-amino-1-(5-phospho-D-ribosyl)imidazole-4-carboxylate | cytosol | - | k141_58_47 | -
Anthranilate synthase (NH3) | Chorismate + Ammonia -> Anthranilate + H2O + Pyruvate | cytosol | - | k141_17_53 and k141_59_36 | -
Pyruvate acetaldehydetransferase (decarboxylating) | 2 H+ + Pyruvate + Thiamine diphosphate -> 2-(alpha-Hydroxyethyl)thiamine diphosphate + CO2 | cytosol | - | k141_19_12 and k141_19_13 | -
2-aceto-2-hydroxybutanoate synthase | 2-(alpha-Hydroxyethyl)thiamine diphosphate + 2-Oxobutanoate -> (S)-2-Aceto-2-hydroxybutanoate + H+ + Thiamine diphosphate | cytosol | - | k141_19_12 and k141_19_13 | -
PDC | 2-(alpha-Hydroxyethyl)thiamine diphosphate <-> Acetaldehyde + Thiamine diphosphate | cytosol | - | - | -
Acetolactate synthase | 2-(alpha-Hydroxyethyl)thiamine diphosphate + Pyruvate -> (S)-2-Acetolactate + H+ + Thiamine diphosphate | cytosol | - | k141_19_12 and k141_19_13 | -
L-asparaginase | L-Asparagine + H2O -> L-Aspartate + H+ + Ammonia | cytosol | - | k141_58_35 | -
L-aspartate oxidase (deaminating; oxaloacetate) | L-Aspartate + H2O + O2 -> Hydrogen peroxide + H+ + Ammonia + Oxaloacetate | cytosol | - | k141_4_95 | -
CTP synthase (NH3) | ATP + Ammonia + UTP -> ADP + CTP + H+ + Phosphate | cytosol | - | k141_48_61 | -
Cysteine lyase (nadph) | L-Cysteine + H+ + NADPH -> L-Alanine + Hydrogen sulfide + NADP+ | cytosol | - | k141_48_66 | -
FGFT | N2-Formyl-N1-(5-phospho-D-ribosyl)glycinamide + 2 H+ + 5,6,7,8-Tetrahydrofolate -> N1-(5-Phospho-D-ribosyl)glycinamide + H2O + 5,10-Methenyltetrahydrofolate | cytosol | - | k141_58_73 | -
Aldose 1 epimerase | D-Galactose <-> Alpha D galactose | cytosol | - | - | -
Galactokinase | Alpha D galactose + ATP -> ADP + Alpha-D-Galactose 1-phosphate + H+ | cytosol | - | k141_40_41 | -
Glutamine synthetase | ATP + L-Glutamate + Ammonia -> ADP + L-Glutamine + Phosphate | cytosol | - | k141_58_100 | -
Glutamyl tRNA synthetase | ATP + L-Glutamate + TRNA (Glu) -> AMP + L-Glutamyl-tRNA(Glu) + Diphosphate | cytosol | - | k141_5_4 | -
Glycine oxidase | Glycine + H2O + O2 -> Glyoxylate + Hydrogen peroxide + H+ + Ammonia | cytosol | - | k141_58_121 | -
Glutaredoxin reductase | Glutaredoxin (oxidized) + 2 Reduced glutathione -> Glutaredoxin (reduced) + Oxidized glutathione | cytosol | 1.8.4.2 | - | -
Carboxylic acid dissociation | H+ + Bicarbonate <-> Carbonic acid | cytosol | - | none (spontaneous) | -
Histidinol dehydrogenase | L-Histidinol + NAD+ -> 2 H+ + L-Histidinal + NADH | cytosol | - | k141_4_4 | -
Histidinal dehydrogenase | H2O + L-Histidinal + NAD+ -> H+ + L-Histidine + NADH | cytosol | - | k141_4_4 | -
2C-methyl-D-erythritol 2,4 cyclodiphosphate dehydratase (FRDX) | 2-C-methyl-D-erythritol 2,4-cyclodiphosphate + 2 Reduced ferredoxin + H+ -> 2 Oxidized ferredoxin + 1-hydroxy-2-methyl-2-(E)-butenyl 4-diphosphate + H2O | cytosol | - | k141_23_63 | -
NADH peroxidase | Hydrogen peroxide + H+ + NADH -> 2 H2O + NAD+ | cytosol | 1.11.1.1 | k141_34_26 or k141_59_67 or (k141_59_66 and k141_59_67) | -
Ferredoxin-Nitrite Reductase | 6 Reduced ferredoxin + 7 H+ + Nitrite -> 6 Oxidized ferredoxin + 2 H2O + Ammonia | cytosol | - | - | -
NADH oxidase | H+ + NADH + O2 -> Hydrogen peroxide + NAD+ | cytosol | 1.6.3.1, 1.6.3.3 | k141_34_26 | -
Phosphonate hydrogenase (periplasm) | H2O + Phosphonate -> Hydrogen + Phosphate | periplasm | - | k141_5_51 | -
L-threonine deaminase | L-Threonine -> 2-Oxobutanoate + H+ + Ammonia | cytosol | - | k141_11_2 | -
Thiazole phosphate synthesis | S-Adenosyl-L-methionine + ATP + L-Cysteine + 1-deoxy-D-xylulose 5-phosphate + NADPH + L-Tyrosine -> 4-Methyl-5-(2-phosphoethyl)-thiazole + L-Alanine + AMP + CO2 + 4-Cresol + 5'-Deoxyadenosine + 2 H2O + H+ + L-Methionine + NADP+ + Diphosphate | cytosol | - | k141_58_121 | -
Tryptophan synthase | C'-(3-Indolyl)-glycerol 3-phosphate -> Glyceraldehyde 3-phosphate + Indole | cytosol | - | k141_17_121 and k141_17_122 | -
Tryptophan synthase | Indole + L-Serine <-> H2O + L-Tryptophan | cytosol | - | k141_17_121 and k141_17_122 | -
Aromatic amino acid aminotransferase phenylalanine | Indolepyruvate + L-Phenylalanine <-> Phenylpyruvate + L-Tryptophan | cytosol | - | k141_59_79 | -
Aromatic amino acid aminotransferase phenylalanine | 4-Methyl-2-oxopentanoate + L-Phenylalanine <-> L-Leucine + Phenylpyruvate | cytosol | - | k141_59_79 | -
Aromatic amino acid aminotransferase tryptophan | 4-Methyl-2-oxopentanoate + L-Tryptophan <-> Indolepyruvate + L-Leucine | cytosol | - | k141_59_79 | -
Aromatic amino acid aminotransferase tryptophan | (S)-3-Methyl-2-oxopentanoate + L-Tryptophan <-> L-Isoleucine + Indolepyruvate | cytosol | - | k141_59_79 | -
Aromatic amino acid aminotransferase phenylalanine | (S)-3-Methyl-2-oxopentanoate + L-Phenylalanine <-> L-Isoleucine + Phenylpyruvate | cytosol | - | k141_59_79 | -
Aromatic amino acid aminotransferase tyrosine | (S)-3-Methyl-2-oxopentanoate + L-Tyrosine <-> 3-(4-Hydroxyphenyl)pyruvate + L-Isoleucine | cytosol | - | k141_59_79 | -
Aromatic amino acid aminotransferase tyrosine | 4-Methyl-2-oxopentanoate + L-Tyrosine <-> 3-(4-Hydroxyphenyl)pyruvate + L-Leucine | cytosol | - | k141_59_79 | -
Aromatic amino acid aminotransferase tyrosine | Phenylpyruvate + L-Tyrosine <-> 3-(4-Hydroxyphenyl)pyruvate + L-Phenylalanine | cytosol | - | k141_59_79 | -
Aromatic amino acid aminotransferase tyrosine | Indolepyruvate + L-Tyrosine <-> 3-(4-Hydroxyphenyl)pyruvate + L-Tryptophan | cytosol | - | k141_59_79 | -
L-phenylalanine oxidoreductase (decarboxylating) | O2 + L-Phenylalanine -> CO2 + H2O + 2 Phenylacetamide | cytosol | - | - | -
Amidase | H2O + 2 Phenylacetamide -> H+ + Ammonia + Phenylacetic acid | cytosol | - | k141_33_19 | -